One subsystem of universal_model_io (krotlkpt/D_glgC_FBA), a genome-scale metabolic model of an organism or community that the file does not name: 49 reactions.
The model file names no subsystems; reactions are grouped by the subsystem or pathway that their identifiers have in BiGG, VMH, KEGG or MetaCyc, so a group may be only a fragment of its pathway.

1. Alpha D glucoside glucohydrase, EC 3.2.1.20, 3.2.1.22
   D Gal alpha 1 6D Glucose C12H22O11 + H2O => D-Galactose + D-Glucose  (cytosol)

2. D-Galactose:NADP+ 1-oxidoreductase, EC 1.1.1.21
   D-Galactose + H+ + Nicotinamide adenine dinucleotide phosphate - reduced => Galactitol + Nicotinamide adenine dinucleotide phosphate  (cytosol)
   Rhea http://identifiers.org/rhea/37970

3. Galactose 1 phosphate uridylyltransferase, EC 2.7.7.10, 2.7.7.64
   Alpha-D-Galactose 1-phosphate + H+ + UTP C9H11N2O15P3 => Diphosphate + UDPgalactose  (cytosol)
   Rhea http://identifiers.org/rhea/14212

4. Inositol 3-alpha-galactosyltransferase, EC 2.4.1.123
   Myo-Inositol + UDPgalactose => 1 alpha D Galactosyl myo inositol C12H22O11 + H+ + UDP C9H11N2O12P2  (cytosol)
   Rhea http://identifiers.org/rhea/12467

5. 1 alpha D Galactosyl myo inositol galactohydrolase, EC 3.2.1.22
   1 alpha D Galactosyl myo inositol C12H22O11 + H2O => D-Galactose + Myo-Inositol  (cytosol)

6. 1-alpha-D-Galactosyl-myo-inositol:sucrose, EC 2.4.1.82
   1 alpha D Galactosyl myo inositol C12H22O11 + Sucrose C12H22O11 => Myo-Inositol + Raffinose C18H32O16  (cytosol)
   Rhea http://identifiers.org/rhea/20164

7. Raffinose galactohydrolase, EC 3.2.1, 3.2.1.22
   H2O + Raffinose C18H32O16 => D-Galactose + Sucrose C12H22O11  (cytosol)

8. Melibiitol galactohydrolase, EC 3.2.1.22
   H2O + Melibiitol C12H24O11 => D-Galactose + D-Sorbitol  (cytosol)

9. Sucrose hydrolyzing enxyme  extracellular, EC 2.4.1.10, 2.4.1.4, 2.4.1.9
   H2O + Sucrose C12H22O11 => D-Fructose + D-Glucose  (extracellular space)

10. 6-phospho-beta-galactosidase
   H2O + Lactose-6-phosphate => D-Galactose 6-phosphate + D-Glucose  (cytosol)

11. Galactose-6-phosphate isomerase
   D-Galactose 6-phosphate => D-Tagatose 6-phosphate  (cytosol)

12. CT6PT
   CTP C9H12N3O14P3 + D-Tagatose 6-phosphate => CDP C9H12N3O11P2 + H+ + D-Tagatose 1,6-biphosphate  (cytosol)

13. UT6PT
   D-Tagatose 6-phosphate + UTP C9H11N2O15P3 => H+ + D-Tagatose 1,6-biphosphate + UDP C9H11N2O12P2  (cytosol)

14. IT6PT
   ITP C10H11N4O14P3 + D-Tagatose 6-phosphate => H+ + IDP C10H11N4O11P2 + D-Tagatose 1,6-biphosphate  (cytosol)

15. Ketohexokinase (D-tagatose)
   ATP C10H12N5O13P3 + D-Tagatose => ADP C10H12N5O10P2 + H+ + D-Tagatose-1-phosphate  (cytosol)

16. D-Tagatose 1-phosphate D-glyceraldehyde-3-phosphate-lyase
   D-Tagatose-1-phosphate => Dihydroxyacetone phosphate + D-Glyceraldehyde  (cytosol)

17. B-galactosidase, extracellular, EC 3.2.1.108, 3.2.1.23
   H2O + Lactose C12H22O11 => D-Galactose + D-Glucose  (extracellular space)
   Rhea http://identifiers.org/rhea/10079

18. B-galactosidase,lysosomal, EC 3.2.1.108, 3.2.1.23
   H2O + Lactose C12H22O11 => D-Galactose + D-Glucose  (compartment l)
   Rhea http://identifiers.org/rhea/10079

19. Aldose 1-epimerase (galactose), EC 5.1.3.3
   Beta D-Galactose => D-Galactose  (cytosol)
   Rhea http://identifiers.org/rhea/28678

20. Galactosylglycerol galactohydrolase, EC 3.2.1.22
   Galactosylglycerol C9H18O8 + H2O => D-Galactose + Glycerol  (chloroplast)

21. Galactokinase, chloroplast, EC 2.7.1.6
   ATP C10H12N5O13P3 + D-Galactose => ADP C10H12N5O10P2 + Alpha-D-Galactose 1-phosphate + H+  (chloroplast)
   Rhea http://identifiers.org/rhea/13556

22. Melibiitol galactohydrolase, EC 3.2.1.22
   H2O + Melibiitol C12H24O11 => D-Galactose + D-Sorbitol  (chloroplast)

23. 3-O-alpha-D-Galactosyl-1D-myo-inositol galactohydrolase, EC 3.2.1.22
   1 alpha D Galactosyl myo inositol C12H22O11 + H2O => D-Galactose + Myo-Inositol  (chloroplast)

24. UDP-Glucose-Pyrophosphorylase/Phosphoglucomutase fusion protein
   D-Glucose 6-phosphate + H+ + UTP C9H11N2O15P3 => Diphosphate + UDPglucose  (cytosol)

25. Lactose: (Acceptor) 3-Oxidoreductase
   Lactose C12H22O11 + Nicotinamide adenine dinucleotide => 3-Ketolactose + H+ + Nicotinamide adenine dinucleotide - reduced  (extracellular space)

26. Ketohexokinase
   ATP C10H12N5O13P3 + D-Tagatose => D-tagatofuranose 6-phosphate(2-) + ADP C10H12N5O10P2 + H+  (cytosol)

27. Fructose-Bisphosphate Aldolase
   D-tagatofuranose 6-phosphate(2-) => Dihydroxyacetone phosphate + D-Glyceraldehyde  (cytosol)

28. Galactokinase
   ATP C10H12N5O13P3 + D-Galactose => ADP C10H12N5O10P2 + Alpha-D-Galactose 1-phosphate + H+  (peroxisome)

29. G6PI_1_2
   D-Glucose 1-phosphate => Beta D Glucose 1 phosphate C6H11O9P  (cytosol)

30. Epimelibiose galactohydrolase, EC 3.2.1.22
   Epimelibiose C12H22O11 + H2O => D-Galactose + D-Mannose  (cytosol)

31. Galactosylglycerol galactohydrolase, EC 3.2.1.22
   Galactosylglycerol C9H18O8 + H2O => D-Galactose + Glycerol  (cytosol)

32. STACHGALACT, EC 3.2.1.22, 3.2.1.26
   H2O + Stachyose => D-Galactose + Raffinose C18H32O16  (cytosol)

33. UDPgalactose:D-glucose 4-beta-D-galactosyltransferase, Golgi apparatus, EC 2.4.1.22
   D-Glucose + UDPgalactose => H+ + Lactose C12H22O11 + UDP C9H11N2O12P2  (Golgi apparatus)
   Rhea http://identifiers.org/rhea/12407

34. Epimelibiose galactohydrolase, EC 3.2.1.22
   Epimelibiose C12H22O11 + H2O => D-Galactose + D-Mannose  (chloroplast)

35. Galactose oxidase, EC 1.1.3.9
   D-Galactose + H2O + O2 => D-Galactonate + Hydrogen peroxide + H+  (nucleus)

36. Lactose galactohydrolase, EC 3.2.1.108, 3.2.1.23
   H2O + Lactose C12H22O11 => Alpha-D-glucose + D-Galactose  (chloroplast)

37. UDPglucose 4-epimerase
   UDPglucose => UDPgalactose  (peroxisome)

38. Galactinol---raffinose galactosyltransferase, EC 2.4.1.67
   1 alpha D Galactosyl myo inositol C12H22O11 + Raffinose C18H32O16 => Myo-Inositol + Stachyose  (chloroplast)
   Rhea http://identifiers.org/rhea/20779

39. Stachyose fructohydrolase
   H2O + Stachyose => Beta-D-fructose + Manninotriose  (chloroplast)

40. Manninotriose galactohydrolase, EC 3.2.1.22
   H2O + Manninotriose => D-Galactose + Melibiose C12H22O11  (chloroplast)

41. Melibiose galactohydrolase (glc-A)
   H2O + Melibiose C12H22O11 => Alpha-D-glucose + D-Galactose  (chloroplast)

42. Melibiose galactohydrolase (glc-B), EC 3.2.1.22
   H2O + Melibiose C12H22O11 => D-Galactose + D-Glucose  (chloroplast)

43. Stachyose galactohydrolase, EC 3.2.1.22, 3.2.1.26
   H2O + Stachyose => D-Galactose + Raffinose C18H32O16  (chloroplast)

44. Raffinose fructohydrolase
   H2O + Raffinose C18H32O16 => Beta-D-fructose + Melibiose C12H22O11  (chloroplast)

45. Raffinose galactohydrolase, EC 3.2.1, 3.2.1.22
   H2O + Raffinose C18H32O16 => D-Galactose + Sucrose C12H22O11  (chloroplast)

46. Sucrose glucohydrolase (glc-A), EC 3.2.1.20, 3.2.1.26, 3.2.1.48
   H2O + Sucrose C12H22O11 => Alpha-D-glucose + Beta-D-fructose  (chloroplast)
   Rhea http://identifiers.org/rhea/33798

47. Sucrose glucohydrolase (glc-B)
   H2O + Sucrose C12H22O11 => Beta-D-fructose + D-Glucose  (chloroplast)

48. Beta-glucuronidase (tryptophanyl)
   H2O + Tryptophanyl-beta-D-glucuronide => D-Glucuronate + H+ + L-Tryptophan  (cytosol)

49. Glucuronosyltransferase (tryptophanyl)
   L-Tryptophan + UDP-D-glucuronate => Tryptophanyl-beta-D-glucuronide + UDP C9H11N2O12P2  (cytosol)

Subsystem: Galactose metabolism